3PG-factor 420 biosynthesis in an organism or community that the file does not name
Subsystem of ccme_p (ZOROLOLO/Chroococcidiopsis_GEM), a genome-scale metabolic model of an organism or community that the file does not name. It holds 3 reactions and 2 genes.

1. 4-hydroxyphenylpyruvate:5-amino-6-(D-ribitylamino)uracil 4-hydroxybenzyltransferase (rxn16233_c0), EC 2.5.1.147
   H2O + 2 S-Adenosyl-L-methionine + p-hydroxyphenylpyruvate + 4--1-D-Ribitylamino-5-aminouracil → 2 H+ + NH3 + 2 L-Methionine + Oxalate + 2 5'-Deoxyadenosine + 7,8-didemethyl-8-hydroxy-5-deazariboflavin  (cytosol)
   Genes: NZ_CP083761_1_2974 or NZ_CP083761_1_5267

2. rxn42355_c0, EC 2.5.1.147
   S-Adenosyl-L-methionine + L-Tyrosine + 4--1-D-Ribitylamino-5-aminouracil → 2 H+ + L-Methionine + 5'-Deoxyadenosine + Iminoglycine + 1-({5-amino-5-[(4-hydroxyphenyl)methyl]-2,6-dioxo-1,2,5,6-tetrahydropyrimidin-4-yl}amino)-1-deoxy-D-ribitol  (cytosol)
   Genes: NZ_CP083761_1_2974 or NZ_CP083761_1_5267

3. rxn43368_c0, EC 2.5.1.147
   S-Adenosyl-L-methionine + 1-({5-amino-5-[(4-hydroxyphenyl)methyl]-2,6-dioxo-1,2,5,6-tetrahydropyrimidin-4-yl}amino)-1-deoxy-D-ribitol → NH3 + L-Methionine + 5'-Deoxyadenosine + 7,8-didemethyl-8-hydroxy-5-deazariboflavin  (cytosol)
   Genes: NZ_CP083761_1_2974 or NZ_CP083761_1_5267